De Novo Triacylglycerol Biosynthesis TG(18:0/22:1(13Z)/20:2(11Z,14Z)) (SMP0159399)

Organism: Bos taurus
Category: Metabolite Pathway / Metabolic
Propagated by homology from SMP0033023

Description
A triglyceride (TG, triacylglycerol, TAG, or triacylglyceride) is an ester derived from glycerol and three fatty acids. Triglycerides are the main constituents of body fat in humans and other animals, as well as vegetable fat. They are also present in the blood to enable the bidirectional transference of adipose fat and blood glucose from the liver, and are a major component of human skin oils. (Wikipedia) De novo biosynthesis of triglycerides is also known as the phosphatidic acid pathway, and it is mainly associated with the liver and adipose tissue. All membrane-localized enzymes are coloured dark green in the image. First, dihydroxyacetone phosphate (or glycerone phosphate) from glycolysis is used by the cytosolic enzyme glycerol-3-phosphate dehydrogenase [NAD(+)] to synthesize sn-glycerol 3-phosphate. Second, the mitochondrial outer membrane enzyme glycerol-3-phosphate acyltransferase esterifies an acyl-group to the sn-1 position of sn-glycerol 3-phosphate to form 1-acyl-sn-glycerol 3-phosphate (lysophosphatidic acid or LPA). The next three steps are localized to the endoplasmic reticulum membrane. The enzyme 1-acyl-sn-glycerol-3-phosphate acyltransferase converts LPA into phosphatidic acid (1,2-diacyl-sn-glycerol 3-phosphate) by esterifying an acyl-group to the sn-2 position of the glycerol backbone. Next, magnesium-dependent phosphatidate phosphatase catalyzes the conversion of phosphatidic acid into diacylglycerol. Last, the enzyme diacylglycerol O-acyltransferase synthesizes triacylglycerol from diacylglycerol and a fatty acyl-CoA.

Reactions among these elements
1. Dihydroxyacetone phosphate + NADH => Glycerol 3-phosphate + NAD; enzyme: Glycerol-3-phosphate dehydrogenase [NAD(+)], cytoplasmic (GPD1)
2. Stearoyl-CoA + Glycerol 3-phosphate => Coenzyme A + LysoPA(18:0/0:0); enzyme: Glycerol-3-phosphate acyltransferase (GNPAT), glycerol-3-phosphate acyltransferase
3. LysoPA(18:0/0:0) + Erucoyl-CoA => Coenzyme A + PA(18:0/22:1(13Z)); enzyme: 1-Acyl-sn-glycerol-3-phosphate acyltransferase (AGPAT1)
4. PA(18:0/22:1(13Z)) + Water => DG(18:0/22:1(13Z)/0:0) + Phosphate; enzyme: Phosphatidate phosphatase
5. DG(18:0/22:1(13Z)/0:0) + Eicosadienoyl-CoA => TG(18:0/22:1(13Z)/20:2(11Z,14Z)) + Coenzyme A; enzyme: Diacylglycerol O-acyltransferase

Proteins
Glycerol-3-phosphate dehydrogenase [NAD(+)], cytoplasmic (GPD1, Q5EA88)

Metabolites
Coenzyme A; DG(18:0/22:1(13Z)/0:0); Dihydroxyacetone phosphate; Eicosadienoyl-CoA; Erucoyl-CoA; Glycerol 3-phosphate; Hydrogen Ion; LysoPA(18:0/0:0); NAD; NADH; PA(18:0/22:1(13Z)); Phosphate; Stearoyl-CoA; TG(18:0/22:1(13Z)/20:2(11Z,14Z)); Water

References
PMID 16305752, PMID 16276094, PMID 11860120, PMID 19393038, PMID 11827942, PMID 12077321